Purine metabolism (De novo) in an organism or community that the file does not name
Subsystem of SRR9222439.asm1 (Gibbons-Lab/2021_microbiome_course_data), a genome-scale metabolic model of an organism or community that the file does not name. It holds 3 reactions and 3 genes.
The model file names no subsystems; reactions are grouped by the subsystem or pathway that their identifiers have in BiGG, VMH, KEGG or MetaCyc, so a group may be only a fragment of its pathway.

- ATP + Glycine + 5-Phospho-beta-D-ribosylamine <-> ADP + N1-(5-Phospho-D-ribosyl)glycinamide + H+ + Phosphate in the cytosol. Phosphoribosylamine---glycine ligase (EC 6.3.4.13), encoded by k141_0_16. KEGG R04144; MetaNetX MNXR103139.
- ATP + 2-(Formamido)-N1-(5-phospho-D-ribosyl)acetamidine -> ADP + 5-amino-1-(5-phospho-D-ribosyl)imidazole + Phosphate + H+ in the cytosol. Phosphoribosylformylglycinamidine cyclo-ligase (EC 6.3.3.1), encoded by k141_0_13. Rhea 23032, 23033; MetaNetX MNXR138720.
- 5-amino-1-(5-phospho-D-ribosyl)imidazole + ATP + CO2 + H2O -> 5-amino-1-(5-phospho-D-ribosyl)imidazole-4-carboxylate + ADP + 2 H+ + Phosphate in the cytosol. Phosphoribosylaminoimidazole carboxylase  ATP dependent, encoded by k141_0_11. MetaNetX MNXR95643.